alpha-Linolenic acid metabolism - Bradyrhizobium sp. Ash2021
KEGG pathway braa00592
Organism: Bradyrhizobium sp. Ash2021 (Prokaryotes > Bacteria > Alphaproteobacteria > Bradyrhizobium)
Genes are placed on KEGG's reference pathway by orthology. The organism may not use every step.
Only part of this genome's gene assignments is listed here.
Class: Metabolism > Lipid metabolism

Reactions:
  3-Oxo-OPC8-CoA => OPC6-CoA. OPC6-CoA + Acetyl-CoA <=> CoA + 3-Oxo-OPC8-CoA (R07891, EC 2.3.1.16). Catalysed by acetyl-CoA acyltransferase: NL528_05445, NL528_13585, NL528_41360.
  3-Oxo-OPC6-CoA => OPC4-CoA. OPC4-CoA + Acetyl-CoA <=> CoA + 3-Oxo-OPC6-CoA (R07895, EC 2.3.1.16). Catalysed by acetyl-CoA acyltransferase: NL528_05445, NL528_13585, NL528_41360.
  3-Oxo-OPC4-CoA => (+)-7-Isojasmonic acid CoA. (+)-7-Isojasmonic acid CoA + Acetyl-CoA <=> CoA + 3-Oxo-OPC4-CoA (R07899, EC 2.3.1.16). Catalysed by acetyl-CoA acyltransferase: NL528_05445, NL528_13585, NL528_41360.
